One subsystem of 821.4651 (emmamglass/PATHGENN), a genome-scale metabolic model of Phocaeicola vulgatus: 32 reactions and 36 genes.
The model file names no subsystems; reactions are grouped by the subsystem or pathway that their identifiers have in BiGG, VMH, KEGG or MetaCyc, so a group may be only a fragment of its pathway.
The model names genes by KEGG entries, such as bvu:BVU_3076. These are probably homologs, not this organism's own genes.

reaction | equation | compartment | EC | gene rule | PMID
S-Adenosyl-L-methionine:precorrin-4 C20-methyltransferase | Precorrin 2 + S-Adenosyl-L-methionine ⇌ Precorrin 3A + S-Adenosyl-homocysteine + H+ | cytosol | 2.1.1.130 | bvu:BVU_3076 | -
S-adenosyl-L-methionine:cobalt-factor-II C20-methyltransferase | Cobalt-precorrin 2 + S-Adenosyl-L-methionine ⇌ Cobalt-factor III + S-Adenosyl-homocysteine + H+ | cytosol | 2.1.1.151 | bvu:BVU_3076 | -
S-Adenosyl-L-Methionine:Cobalt-Precorrin-5B (C1)-Methyltransferase | Cobalt-precorrin 5B + S-Adenosyl-L-methionine ⇌ Cobalt-precorrin 6 + S-Adenosyl-homocysteine + H+ | cytosol | 2.1.1.195 | fpr:FP2_02770 or bvu:BVU_3080 or pth:PTH_0951 or fpa:FPR_29210 | -
S-adenosyl-L-methionine:precorrin-4 C11 methyltransferase | Precorrin 4 + S-Adenosyl-L-methionine ⇌ Precorrin 5 + S-Adenosyl-homocysteine + H+ | cytosol | 2.1.1.133 | mana:MAMMFC1_04004 | -
Precorrin-4 C11-Methyltransferase | Cobalt-precorrin 4 + S-Adenosyl-L-methionine ⇌ Cobalt-precorrin 5 + S-Adenosyl-homocysteine | cytosol | 2.1.1.133 | mana:MAMMFC1_04004 | -
S-Adenosyl-L-methionine:precorrin-3B C17-methyltransferase | Precorrin 3B + S-Adenosyl-L-methionine ⇌ Precorrin 4 + S-Adenosyl-homocysteine + 2 H+ | cytosol | 2.1.1.131 | ful:C4N20_15045 or cfm:BJL90_05900 | -
precorrin-3B C17-methyltransferase | Cobalt-precorrin 3 + S-Adenosyl-L-methionine ⇌ Cobalt-precorrin 4 + S-Adenosyl-homocysteine + H+ | cytosol | 2.1.1.131 | ful:C4N20_15045 or cfm:BJL90_05900 | -
S-Adenosyl-L-Methionine:1-Precorrin-6Y C5,15-Methyltransferase (C-12-Decarboxylating) | Precorrin 6B + 2 S-Adenosyl-L-methionine ⇌ Precorrin 8 + CO2 + 2 S-Adenosyl-homocysteine + 2 H+ | cytosol | 2.1.1.132 | bdo:EL88_08850 | -
L-threonine-O-3-phosphate carboxy-lyase | L-Threonine phosphate + H+ → CO2 + (R)-1-Aminopropan-2-yl phosphate | cytosol | 4.1.1.81 | lut:Lupro_03140 or bvu:BVU_3116 | -
Adenosylcobinamide-Phosphate Synthase | ATP + (R)-1-Aminopropan-2-yl phosphate + Adenosylcobyric acid ⇌ Adenosyl cobinamide phosphate + ADP + Phosphate + H+ | cytosol | 6.3.1.10 | bvu:BVU_3117 | -
rxn04413 | GTP + Adenosyl cobinamide ⇌ GDP + H+ + Adenosyl cobinamide phosphate | cytosol | 2.7.1.156 | bdh:GV66_17075 | -
Adenosyl cobinamide phosphate guanyltransferase | GTP + Adenosyl cobinamide phosphate ⇌ Adenosylcobinamide-GDP + PPi | cytosol | 2.7.7.62 | bdh:GV66_17075 | -
Cobs | alpha-Ribazole + Adenosylcobinamide-GDP ⇌ GMP + Calomide + H+ | cytosol | 2.7.8.26 | bvu:BVU_3149 | -
Atp:Cob(I)Alamin Co-Beta-Adenosyltransferase | Cbl + ATP ⇌ Calomide + Triphosphate | cytosol | 2.5.1.17 | bvu:BVU_1468 or bvu:BVU_3114 | -
ATP:cobinamide Cobeta-adenosyltransferase | Cobinamide + ATP ⇌ Triphosphate + Adenosyl cobinamide | cytosol | 2.5.1.17 | bvu:BVU_1468 or bvu:BVU_3114 | -
ATP:cob(I)yrinic acid-a,c-diamide Cobeta-adenosyltransferase | Cob(I)yrinate diamide + ATP ⇌ Adenosyl cobyrinate diamide + Triphosphate | cytosol | 2.5.1.17 | bvu:BVU_1468 or bvu:BVU_3114 | -
adenosylcobyric acid synthase (glutamine-hydrolysing) | 4 H2O + 4 ATP + 4 L-Glutamine + Adenosyl cobyrinate diamide ⇌ Adenosylcobyric acid + 4 ADP + 4 Phosphate + 4 L-Glutamate + 4 H+ | cytosol | 6.3.5.10 | bvu:BVU_3115 | -
Cobyrinate:L-Glutamine Amido-Ligase (Adp-Forming) | Cobyrinate + 2 H2O + 2 ATP + 2 L-Glutamine ⇌ Cob(II)yrinate diamide + 2 ADP + 2 Phosphate + 2 L-Glutamate + 2 H+ | cytosol | 6.3.5.11 | bvu:BVU_3113 | -
rxn06887 | Hydrogenobyrinate + 2 H2O + 2 ATP + 2 L-Glutamine ⇌ Hydrogenobyrinate diamide + 2 ADP + 2 Phosphate + 2 L-Glutamate + 2 H+ | cytosol | 6.3.5.9 | bvu:BVU_3113 | -
Hydrogenobyrinic-Acid-A,C-Diamide:Cobalt Cobalt-Ligase (Adp-Forming) | H2O + ATP + Co2+ + Hydrogenobyrinate diamide ⇌ ADP + Phosphate + 5 H+ + Cob(II)yrinate diamide | cytosol | 6.6.1.2 | bvu:BVU_2194 | -
adenosylcobyric acid:(R)-1-aminopropan-2-ol ligase (ADP-forming) | 1-Aminopropan-2-ol + ATP + Adenosylcobyric acid ⇌ ADP + Phosphate + H+ + Adenosyl cobinamide | cytosol | 6.3.1.10 | bvu:BVU_3117 | -
Adenosyl cobinamide kinase | Adenosyl cobinamide + ATP ⇌ Adenosyl cobinamide phosphate + ADP + H+ | cytosol | 2.7.1.156 | bdh:GV66_17075 | -
RXN-10642 | UroporphyrinogenI + 4 H+ → CoproporphyrinogenI + 4 CO2 | cytosol | 4.1.1.37 | bvu:BVU_2927 | -
Magnesium-protoporphyrin IX chelatase | Mg + Protoporphyrin + H2O + ATP ⇌ Mg-protoporphyrin IX + ADP + Phosphate + 3 H+ | cytosol | 6.6.1.1 | mka:MK0192 or paut:Pdca_14000 | -
Hydroxymethylbilane hydro-lyase(cyclizing) | Hydroxymethylbilane ⇌ H2O + UroporphyrinogenIII | cytosol | 4.2.1.75 | ial:IALB_0540 or bdh:GV66_05680 | -
Uroporphyrinogen Iii Decarboxylase | UroporphyrinogenIII + 4 H+ → CoproporphyrinogenIII + 4 CO2 | cytosol | 4.1.1.37 | bvu:BVU_2927 | -
Coproporphyrinogen-Iii:S-Adenosyl-L-Methionine Oxidoreductase(Decarboxylating) | 2 S-Adenosyl-L-methionine + CoproporphyrinogenIII ⇌ 2 L-Methionine + ProtoporphyrinogenIX + 2 5'-Deoxyadenosine + 2 CO2 | cytosol | 1.3.98.3, 1.3.99.22 | csr:Cspa_c34350 or dys:G7050_03970 | -
Ferroxidase, Iron Ii:Oxygen Oxidoreductase | 4 Fe2+ + O2 + 4 H+ ⇌ 4 fe3 + 2 H2O | cytosol | 1.16.3.1 | saci:Sinac_7157 or bvu:BVU_3581 or pbor:BSF38_03864 | -
Anaerobic Cobalt Chelatase | Co2+ + Sirohydrochlorin ⇌ 2 H+ + Cobalt-precorrin 2 | cytosol | 4.99.1.3 | bvu:BVU_3107 or kal:KALB_1452 | -
CobT | Dimethylbenzimidazole + Nicotinate ribonucleotide ⇌ Niacin + alpha-Ribazole 5'-phosphate + H+ | cytosol | 2.4.2.21 | bpsa:BBU_1201 or haxi:HAALTHF_42550n or bvu:BVU_3150 | -
alpha-ribazole 5-phosphate phosphatase | H2O + alpha-Ribazole 5'-phosphate → alpha-Ribazole + Phosphate | cytosol | 3.1.3.73 | bvu:BVU_3148 | -
Atp-Dependent Ferredoxin:Protochlorophyllide-A 7,8-Oxidoreductase | Protochlorophyllide + H2O + ATP + H+ ⇌ Chlorophyllide + ADP + Phosphate | cytosol | 1.18.-.-, 1.3.7.7 | hcv:FTV88_2641 | -

Subsystem: Porphyrin and chlorophyll metabolism